Cationic antimicrobial peptide (CAMP) resistance - Riemerella anatipestifer CH3
KEGG pathway rat01503
Organism: Riemerella anatipestifer CH3 (Prokaryotes > Bacteria > Bacteroidota > Riemerella)
Genes are placed on KEGG's reference pathway by orthology. The organism may not use every step.
Class: Human Diseases > Drug resistance: antimicrobial

Interactions and regulation (reference wiring, genes placed by orthology):
- Key: -> activation, -| inhibition, => induced expression, =| repressed expression, --- binding, -+- dissociation, ..> indirect effect, -/- lost interaction, ... state change.
- M949_1241 [acrA] --- M949_1337 [tolC]
- M949_1752 [lpxA] -> KDO2-lipid A

Genes:
- M949_0382: sulfatase [K03760; EC 2.7.8.43]
- M949_1211: hypothetical protein [K06079]
- M949_1469: N-acetylmuramoyl-L-alanine amidase [K01448; EC 3.5.1.28]
- M949_1812: cell wall hydrolase/autolysin [K01448; EC 3.5.1.28]
- M949_1396: protease do [K04771; EC 3.4.21.107]
- M949_0276: peptidylprolyl isomerase [K03767; EC 5.2.1.8]
- M949_1241: efflux transporter, rnd family, mfp subunit [K03585]
- M949_1337: outer membrane efflux protein [K12340]
- M949_1752: acyl-(acyl-carrier-protein)--udp-n-acetylglucosamine o-acyltransferase [K00677; EC 2.3.1.129]
